One subsystem of AGORA2 Helicobacter pylori Hp P 23, a genome-scale metabolic model of Helicobacter pylori Hp P 23, version 2.01: 7 reactions and 6 genes.
Reactions are grouped by the subsystem they have in other AGORA2 strains.

1. ATP synthase (four protons for one ATP), periplasmatic
   ADP [cytoplasm] + 4 proton [periplasm] + hydrogenphosphate [cytoplasm] -> ATP [cytoplasm] + Water [cytoplasm] + 3 proton [cytoplasm]

2. cytochrome-c oxidase (2 protons), EC 1.9.3.1
   2 Ferrocytochrome C + 2 proton + 0.5 O2 -> 2 Ferricytochrome c + Water  (cytoplasm)
   Genes: AYS43_RS01425 or AYS43_RS01420 or AYS43_RS01415 or AYS43_RS01410
   MetaNetX MNXR68605

3. cytochrome oxidase bd (menaquinol-8: 2 protons), periplasmatic
   2 proton [cytoplasm] + Menaquinol 8 [cytoplasm] + 0.5 O2 [cytoplasm] -> Water [cytoplasm] + 2 proton [periplasm] + Menaquinone 8 [cytoplasm]

4. cytochrome oxidase bd (ubiquinol-8: 2 protons), periplasmatic
   2 proton [cytoplasm] + 0.5 O2 [cytoplasm] + Ubiquinol-8 [cytoplasm] -> Water [cytoplasm] + 2 proton [periplasm] + Ubiquinone-8 [cytoplasm]

5. Fe2 NAD oxidoreductase
   2 Fe2+ + proton + Nicotinamide adenine dinucleotide <-> 2 Fe3+ + Nicotinamide adenine dinucleotide - reduced  (cytoplasm)
   Genes: AYS43_RS03055
   MetaNetX MNXR7459

6. flavin reductase (NAD), EC 1.5.1.36, 1.5.1.41
   proton + Nicotinamide adenine dinucleotide - reduced + Riboflavin -> Nicotinamide adenine dinucleotide + Reduced riboflavin  (cytoplasm)
   Genes: AYS43_RS04450
   MetaNetX MNXR82867

7. NADH dehydrogenase (ubiquinone-8 & 3.5 protons), periplasmatic
   4.5 proton [cytoplasm] + Nicotinamide adenine dinucleotide - reduced [cytoplasm] + Ubiquinone-8 [cytoplasm] -> 3.5 proton [periplasm] + Nicotinamide adenine dinucleotide [cytoplasm] + Ubiquinol-8 [cytoplasm]

Genes: AYS43_RS01425, AYS43_RS01420, AYS43_RS01415, AYS43_RS01410, AYS43_RS03055, AYS43_RS04450

Subsystem: Respiration